Ubiquinone and other terpenoid-quinone biosynthesis in Enterococcus faecalis B4148
Subsystem of AGORA2 Enterococcus faecalis B4148, a genome-scale metabolic model of Enterococcus faecalis B4148, version 2.01. It holds 24 reactions and 11 genes.

1. Chorismate pyruvate lyase, EC 4.1.3.40
   chorismate → 4-hydroxybenzoate + Pyruvate  (cytosol)

2. Hydroxybenzoate octaprenyltransferase, EC 2.5.1.39
   4-hydroxybenzoate + all-trans-Octaprenyl diphosphate → 3-Octaprenyl-4-hydroxybenzoate + Diphosphate  (cytosol)

3. Octaprenyl-hydroxybenzoate decarboxylase, EC 4.1.1.-
   3-Octaprenyl-4-hydroxybenzoate + H+ → 2-Octaprenylphenol + CO2  (cytosol)

4. 2-Octaprenylphenol hydroxylase (anaerobic)
   2-Octaprenylphenol + 2 ATP + 3 H2O + NAD+ → 2-Octaprenyl-6-hydroxyphenol + 2 ADP + 3 H+ + NADH + 2 phosphate  (cytosol)

5. 2-octaprenyl-6-hydroxyphenol methylase, EC 2.1.1.222, 2.1.1.64
   2-Octaprenyl-6-hydroxyphenol + S-Adenosyl-L-methionine → 2-Octaprenyl-6-methoxyphenol + S-Adenosyl-L-homocysteine + H+  (cytosol)

6. 2-octaprenyl-6-methoxyphenol hydroxylase (anaerobic), EC 1.14.13.-
   2-Octaprenyl-6-methoxyphenol + 2 ATP + 3 H2O + NAD+ → 2-Octaprenyl-6-methoxy-1,4-benzoquinol + 2 ADP + 3 H+ + NADH + 2 phosphate  (cytosol)

7. 2-Octaprenyl-6-methoxy-benzoquinol methylase, EC 2.1.1.201
   2-Octaprenyl-6-methoxy-1,4-benzoquinol + S-Adenosyl-L-methionine → 2-Octaprenyl-3-methyl-6-methoxy- 1,4-benzoquinol + S-Adenosyl-L-homocysteine + H+  (cytosol)

8. 2-Octaprenyl-3-methyl-6-methoxy-1,4-benzoquinol hydroxylase (anaerobic), EC 1.14.13.-
   2-Octaprenyl-3-methyl-6-methoxy- 1,4-benzoquinol + 2 ATP + 3 H2O + NAD+ → 2-Octaprenyl-3-methyl-5-hydroxy-6-methoxy-1,4-benzoquinol + 2 ADP + 3 H+ + NADH + 2 phosphate  (cytosol)

9. 3-Dimethylubiquinonol 3-methyltransferase, EC 2.1.1.64
   2-Octaprenyl-3-methyl-5-hydroxy-6-methoxy-1,4-benzoquinol + S-Adenosyl-L-methionine → S-Adenosyl-L-homocysteine + H+ + Ubiquinol-8  (cytosol)

10. S-adenosylmethione,2-demthylmenaquinone methyltransferase (menaquinone 7)
   S-Adenosyl-L-homocysteine + Menaquinol 7 + NADP+ → 2-Demethylmenaquinone 7 + S-Adenosyl-L-methionine + NADPH  (cytosol)

11. 1,4-dihydroxy-2-naphthoate polyprenyltransferase, EC 2.5.1.74
   2-Demethylmenaquinone 7 + CO2 + NADH + Diphosphate → 1,4-Dihydroxy-2-naphthoate + all-trans-Heptaprenyl diphosphate + NAD+  (cytosol)

12. 1,4-dihydroxy-2-naphthoate octaprenyltransferase
   1,4-Dihydroxy-2-naphthoate + all-trans-Octaprenyl diphosphate → 2-Demethylmenaquinone 8 + CO2 + H+ + Diphosphate  (cytosol)
   Genes: 1157401.3.2033.peg or 1157401.3.3177.peg

13. S-adenosylmethione:2-demthylmenaquinone methyltransferase (menaquinone 8)
   2-Demethylmenaquinone 8 + S-Adenosyl-L-methionine ⇌ S-Adenosyl-L-homocysteine + H+ + Menaquinone 8  (cytosol)

14. 1,4-dihydroxy-2-naphthoate octaprenyltransferase, EC 2.5.1.74
   1,4-Dihydroxy-2-naphthoate + H+ + all-trans-Octaprenyl diphosphate → 2-Demethylmenaquinol 8 + CO2 + Diphosphate  (cytosol)

15. S-adenosylmethione:2-demthylmenaquinole methyltransferase (menaquinone 8), EC 2.1.1.163
   2-Demethylmenaquinol 8 + S-Adenosyl-L-methionine → S-Adenosyl-L-homocysteine + H+ + Menaquinol 8  (cytosol)

16. 2 succinyl 6 hydroxy 2 4 cyclohexadiene 1 carboxylate synthase, EC 4.2.99.20, 2.2.1.9
   2-Oxoglutarate + H+ + Isochorismate ⇌ 2-Succinyl-6-hydroxy-2,4-cyclohexadiene-1-carboxylate + CO2 + Pyruvate  (cytosol)

17. O-succinylbenzoate-CoA synthase, EC 4.2.1.-
   2-Succinyl-6-hydroxy-2,4-cyclohexadiene-1-carboxylate → H2O + o-Succinylbenzoate  (cytosol)
   Genes: 1157401.3.434.peg or 1157401.3.893.peg

18. o-succinylbenzoate-CoA ligase, EC 6.2.1.26
   ATP + CoA + o-Succinylbenzoate → AMP + Diphosphate + O-Succinylbenzoyl-CoA  (cytosol)
   Genes: 1157401.3.430.peg

19. 1,4-dihydroxy-2-naphthoyl-CoA synthase
   H+ + O-Succinylbenzoyl-CoA → 1,4-Dihydroxy-2-naphthoyl-CoA + H2O  (cytosol)
   Genes: SQ9_RS20280

20. 1,4-dihydroxy-2-naphthoyl-CoA hydrolase
   1,4-Dihydroxy-2-naphthoyl-CoA + H2O → CoA + 1,4-Dihydroxy-2-naphthoate + H+  (cytosol)
   Genes: 1157401.3.428.peg

21. naphthoate synthase, EC 4.1.3.36
   O-Succinylbenzoyl-CoA → CoA + 1,4-Dihydroxy-2-naphthoate  (cytosol)
   Genes: 1157401.3.429.peg

22. isochorismate synthase, EC 5.4.99.6
   chorismate ⇌ Isochorismate  (cytosol)
   Genes: 1157401.3.431.peg

23. 2-succinyl-5-enolpyruvyl-6-hydroxy-3-cyclohexene-1-carboxylic-acid synthase, EC 2.2.1.9
   2-Oxoglutarate + H+ + Isochorismate → 2-Succinyl-5-enolpyruvyl-6-hydroxy-3-cyclohexene-1-carboxylate + CO2  (cytosol)
   Genes: 1157401.3.432.peg

24. 2-succinyl-6-hydroxy-2,4-cyclohexadiene-1-carboxylate synthase, EC 4.2.99.20
   2-Succinyl-5-enolpyruvyl-6-hydroxy-3-cyclohexene-1-carboxylate → 2-Succinyl-6-hydroxy-2,4-cyclohexadiene-1-carboxylate + Pyruvate  (cytosol)
   Genes: 1157401.3.433.peg